AGORA2 Enterococcus faecalis R508: Pentose phosphate pathway
Organism: Enterococcus faecalis R508
26 reactions and 33 genes.

1. 5-dehydro-D-gluconate reductase (5DGLCNR), EC 1.1.1.69
   5-Dehydro-D-gluconate + H+ + NADPH ⇌ D-gluconate + NADP+  (cytosol)
   Genes: WP_002355302.1
   MetaNetX MNXR7181

2. gluconokinase (GNK), EC 2.7.1.12
   ATP + D-gluconate → 6-Phospho-D-gluconate + ADP + H+  (cytosol)
   Genes: HMPREF1344_RS10695 or HMPREF1344_RS10695
   Rhea 19436; KEGG R01737; MetaNetX MNXR100390

3. 6-phosphogluconate dehydratase (EDD), EC 4.2.1.12
   6-Phospho-D-gluconate → 2-Dehydro-3-deoxy-D-gluconate 6-phosphate + H2O  (cytosol)
   MetaNetX MNXR1874

4. 2-dehydro-3-deoxy-phosphogluconate aldolase (EDA), EC 4.1.2.14
   2-Dehydro-3-deoxy-D-gluconate 6-phosphate → Glyceraldehyde 3-phosphate + Pyruvate  (cytosol)

5. 2-Deoxy-D-ribose-5-phosphate acetaldehyde-lyase (DRPAr), EC 4.1.2.4
   2-deoxy-D-ribose 5-phosphate(2-) ⇌ Acetaldehyde + Glyceraldehyde 3-phosphate  (cytosol)
   Genes: HMPREF1344_RS07650
   MetaNetX MNXR50871

6. Transaldolase (TALA), EC 2.2.1.2
   Glyceraldehyde 3-phosphate + Sedoheptulose 7-phosphate ⇌ D-Erythrose 4-phosphate + D-Fructose 6-phosphate  (cytosol)
   Genes: 1134801.3.252_41.peg
   KEGG R01827; MetaNetX MNXR104715

7. Sedoheptulose 1,7-bisphosphate D-glyceraldehyde-3-phosphate-lyase (FBA3), EC 4.1.2.13
   Sedoheptulose 1,7-bisphosphate ⇌ Dihydroxyacetone phosphate + D-Erythrose 4-phosphate  (cytosol)
   Genes: HMPREF1344_RS04405
   MetaNetX MNXR2186

8. Transketolase (TKT2), EC 2.2.1.1
   D-Erythrose 4-phosphate + D-xylulose 5-phosphate(2-) ⇌ D-Fructose 6-phosphate + Glyceraldehyde 3-phosphate  (cytosol)
   Genes: 1134801.3.2566_42.peg
   KEGG R01830; MetaNetX MNXR104869

9. Transketolase (TKT1), EC 2.2.1.1
   alpha-D-Ribose 5-phosphate + D-xylulose 5-phosphate(2-) ⇌ Glyceraldehyde 3-phosphate + Sedoheptulose 7-phosphate  (cytosol)
   Genes: 1134801.3.2566_42.peg
   MetaNetX MNXR104868

10. ATPSedoheptulose 7-phosphate 1-phosphotransferase (PFK_3), EC 2.7.1.11
   ATP + Sedoheptulose 7-phosphate → ADP + H+ + Sedoheptulose 1,7-bisphosphate  (cytosol)
   Genes: HMPREF1344_RS03390 or HMPREF1344_RS14225
   MetaNetX MNXR4174

11. Phosphogluconate Dehydrogenase (GND), EC 1.1.1.351, 1.1.1.44
   6-Phospho-D-gluconate + NADP+ → CO2 + NADPH + D-ribulose 5-phosphate(2-)  (cytosol)
   Genes: 1134801.3.1371_18.peg or 1134801.3.33_18.peg
   Rhea 10119; KEGG R01528; MetaNetX MNXR100389

12. Ribulose 5-Phosphate 3-Epimerase (RPE), EC 5.1.3.1
   D-ribulose 5-phosphate(2-) ⇌ D-xylulose 5-phosphate(2-)  (cytosol)
   Genes: (HMPREF1344_RS16800 or HMPREF1344_RS10185 or WP_002354925.1) or (HMPREF1344_RS11480 or WP_002356893.1)
   KEGG R01529; MetaNetX MNXR104083

13. Ribose-5-Phosphate Isomerase (RPI), EC 5.3.1.6
   alpha-D-Ribose 5-phosphate ⇌ D-ribulose 5-phosphate(2-)  (cytosol)
   Genes: 1134801.3.847_39.peg
   MetaNetX MNXR104084

14. Deoxyribokinase (DRBK), EC 2.7.1.15
   ATP + 2-deoxy-D-ribose → 2-deoxy-D-ribose 5-phosphate(2-) + ADP + H+  (cytosol)
   Genes: HMPREF1344_RS06235 or WP_002355101.1
   Rhea 30874; KEGG R02750; MetaNetX MNXR97781

15. 2-Deoxy-D-Ribose 1-Phosphate 1, 5-Phosphomutase Ec:5.4.2.7 (r0570)
   2-Deoxy-D-ribose 1-phosphate ⇌ 2-deoxy-D-ribose 5-phosphate(2-)  (cytosol)
   Genes: HMPREF1344_RS07615 or WP_002356179.1
   MetaNetX MNXR4396

16. beta-D-Glucose-6-phosphateNADP+ 1-oxoreductase (G6PBDH), EC 1.1.1.49
   beta-D-glucose 6-phosphate + NADP+ ⇌ 6-phospho-D-glucono-1,5-lactone + H+ + NADPH  (cytosol)
   Genes: 1134801.3.599_46.peg
   MetaNetX MNXR2456

17. 6-Phosphogluconolactonase (PGL), EC 3.1.1.31
   6-phospho-D-glucono-1,5-lactone + H2O → 6-Phospho-D-gluconate + H+  (cytosol)
   Genes: 1134801.3.1957_32.peg
   Rhea 12559; KEGG R02035; MetaNetX MNXR102539

18. glucose 6-phosphate dehydrogenase (G6PDH2)
   D-Glucose 6-phosphate + NADP+ → 6-phospho-D-glucono-1,5-lactone + H+ + NADPH  (cytosol)
   Genes: 1134801.3.599_46.peg

19. Glucose dehydrogenase (ubiquinone-8 as acceptor) (GLCDe)
   D-glucose [extracellular space] + H2O [extracellular space] + Ubiquinone-8 [cytosol] → D-gluconate [extracellular space] + H+ [extracellular space] + Ubiquinol-8 [cytosol]
   MetaNetX MNXR94190

20. beta-D-Glucose:NAD+ 1-oxoreductase (GNOX), EC 1.1.1.47
   beta D-glucose + NAD+ ⇌ Gluconolactone + H+ + NADH  (cytosol)
   Genes: 1134801.3.916_16.peg
   MetaNetX MNXR14840

21. beta-D-Glucose:NADP+ 1-oxoreductase (GNOXy), EC 1.1.1.47
   beta D-glucose + NADP+ ⇌ Gluconolactone + H+ + NADPH  (cytosol)
   Genes: 1134801.3.916_16.peg
   MetaNetX MNXR6068

22. ATP:Sedoheptulose 1-Phosphotransferase (HMR_9800), EC 2.7.1.3
   Sedoheptulose + ATP ⇌ Sedoheptulose 1-phosphate + ADP + H+  (cytosol)
   Genes: HMPREF1344_RS07680
   KEGG R03819

23. Phosphopentomutase (PPM), EC 5.4.2.-, 5.4.2.2, 5.4.2.7
   alpha-D-Ribose 1-phosphate ⇌ alpha-D-Ribose 5-phosphate  (cytosol)
   Genes: (HMPREF1344_RS07615 or WP_002356179.1) or (WP_002355844.1 or HMPREF1344_RS10370 or HMPREF1344_RS06660 or WP_002419627.1)
   MetaNetX MNXR103115

24. Phosphoribosylpyrophosphate Synthetase (PRPPS), EC 2.7.6.1
   ATP + alpha-D-Ribose 5-phosphate ⇌ AMP + H+ + 5-Phospho-alpha-D-ribose 1-diphosphate  (cytosol)
   Genes: HMPREF1344_RS11210 or WP_002381060.1 or HMPREF1344_RS10375
   MetaNetX MNXR103215

25. Ribokinase (RBK), EC 2.7.1.15
   ATP + D-ribose → ADP + H+ + alpha-D-Ribose 5-phosphate  (cytosol)
   Genes: WP_002355101.1 or HMPREF1344_RS06235
   MetaNetX MNXR103431

26. D-Ribulokinase (RBK_D), EC 2.7.1.47
   ATP + D-ribulose → ADP + H+ + D-ribulose 5-phosphate(2-)  (cytosol)
   Genes: HMPREF1344_RS05810 or WP_002397896.1